# Biosynthesis of cofactors - Streptomyces aureoverticillatus (part 1 of 2)
KEGG pathway saov01240
Organism: Streptomyces aureoverticillatus (Prokaryotes > Bacteria > Actinomycetota > Streptomyces)
Derived from the reference map by orthology, which does not show that the pathway is active here.
Class: Pathway map

## Cobalamin biosynthesis, cobyrinate a,c-diamide => cobalamin (module M00122, complete in this genome)
Step 1: Cob(II)yrinate a,c diamide => Adenosyl cobyrinate a,c diamide. 2 ATP + 2 Cob(II)yrinate a,c diamide + [Reduced NADPH---hemoprotein reductase] <=> 2 Triphosphate + 2 Adenosyl cobyrinate a,c diamide + [Oxidized NADPH---hemoprotein reductase] (R12184, EC 2.5.1.17). Catalysed by cob(I)alamin adenosyltransferase: G3H79_11095; cob(I)alamin adenosyltransferase: cobO (G3H79_29130).
Step 2: Adenosyl cobyrinate a,c diamide => Adenosyl cobyrinate hexaamide. Adenosyl cobyrinate a,c diamide + 4 L-Glutamine + 4 ATP + 4 H2O <=> Adenosyl cobyrinate hexaamide + 4 L-Glutamate + 4 Orthophosphate + 4 ADP (R05225, EC 6.3.5.10). Catalysed by adenosylcobyric acid synthase: G3H79_29145.
Step 3: Adenosyl cobyrinate hexaamide => Adenosyl cobinamide. ATP + Adenosyl cobyrinate hexaamide + (R)-1-Aminopropan-2-ol <=> ADP + Orthophosphate + Adenosyl cobinamide (R07302, EC 6.3.1.10). Catalysed by adenosylcobinamide-phosphate synthase: G3H79_29150.
Step 4: Adenosyl cobinamide => Adenosyl cobinamide phosphate. Adenosyl cobinamide + ATP <=> Adenosyl cobinamide phosphate + ADP (R05221, EC 2.7.1.156). Catalysed by adenosylcobinamide kinase / adenosylcobinamide-phosphate guanylyltransferase: G3H79_27195. Alternatively: Adenosyl cobinamide + GTP <=> Adenosyl cobinamide phosphate + GDP (R06558, EC 2.7.1.156). Catalysed by adenosylcobinamide kinase / adenosylcobinamide-phosphate guanylyltransferase: G3H79_27195.
- Alternative to steps 3-4: Adenosyl cobyrinate hexaamide => Adenosyl cobinamide phosphate. Adenosyl cobyrinate hexaamide + D-1-Aminopropan-2-ol O-phosphate + ATP <=> Adenosyl cobinamide phosphate + ADP + Orthophosphate (R06529, EC 6.3.1.10). Catalysed by adenosylcobinamide-phosphate synthase: G3H79_29150.
Step 5: Adenosyl cobinamide phosphate => Adenosine-GDP-cobinamide. Adenosyl cobinamide phosphate + GTP <=> Adenosine-GDP-cobinamide + Diphosphate (R05222, EC 2.7.7.62). Catalysed by adenosylcobinamide kinase / adenosylcobinamide-phosphate guanylyltransferase: G3H79_27195.
Step 6: New starting compound: Dimethylbenzimidazole => N1-(5-Phospho-alpha-D-ribosyl)-5,6-dimethylbenzimidazole. Nicotinate D-ribonucleotide + Dimethylbenzimidazole <=> Nicotinate + N1-(5-Phospho-alpha-D-ribosyl)-5,6-dimethylbenzimidazole + H+ (R04148, EC 2.4.2.21). Catalysed by nicotinate-nucleotide--dimethylbenzimidazole phosphoribosyltransferase: cobT (G3H79_27185), cobT (G3H79_30950).
Step 7: N1-(5-Phospho-alpha-D-ribosyl)-5,6-dimethylbenzimidazole => alpha-Ribazole. N1-(5-Phospho-alpha-D-ribosyl)-5,6-dimethylbenzimidazole + H2O <=> alpha-Ribazole + Orthophosphate (R04594, EC 3.1.3.73). Catalysed by ribonuclease H / adenosylcobalamin/alpha-ribazole phosphatase: G3H79_26470.
Step 8: Adenosine-GDP-cobinamide + alpha-Ribazole => Cobamide coenzyme. Cobamide coenzyme + GMP <=> Adenosine-GDP-cobinamide + alpha-Ribazole (R05223, EC 2.7.8.26). Catalysed by adenosylcobinamide-GDP ribazoletransferase: G3H79_27165.

## Heme biosynthesis, bacteria, glutamyl-tRNA => coproporphyrin III => heme (module M00926, complete in this genome)
Step 1: L-Glutamyl-tRNA(Glu) => (S)-4-Amino-5-oxopentanoate. L-Glutamyl-tRNA(Glu) + NADPH + H+ <=> (S)-4-Amino-5-oxopentanoate + tRNA(Glu) + NADP+ (R04109, EC 1.2.1.70). Catalysed by glutamyl-tRNA reductase: G3H79_15695.
Step 2: (S)-4-Amino-5-oxopentanoate => 5-Aminolevulinate. 5-Aminolevulinate <=> (S)-4-Amino-5-oxopentanoate (R02272, EC 5.4.3.8). Catalysed by glutamate-1-semialdehyde 2,1-aminomutase: G3H79_06840, hemL (G3H79_15505).
Step 3: 5-Aminolevulinate => Porphobilinogen. 2 5-Aminolevulinate <=> Porphobilinogen + 2 H2O (R00036, EC 4.2.1.24). Catalysed by porphobilinogen synthase: hemB (G3H79_15680).
Step 4: Porphobilinogen => Hydroxymethylbilane. 4 Porphobilinogen + H2O <=> Hydroxymethylbilane + 4 Ammonia (R00084, EC 2.5.1.61). Catalysed by hydroxymethylbilane synthase: hemC (G3H79_15690), hemC (G3H79_35350).
Step 5: Hydroxymethylbilane => Uroporphyrinogen III. Hydroxymethylbilane <=> Uroporphyrinogen III + H2O (R03165, EC 4.2.1.75). Catalysed by uroporphyrinogen-III synthase: G3H79_22960; uroporphyrinogen III methyltransferase / synthase: G3H79_15685.
Step 6: Uroporphyrinogen III => Coproporphyrinogen III. Uroporphyrinogen III <=> Coproporphyrinogen III + 4 CO2 (R03197, EC 4.1.1.37). Catalysed by uroporphyrinogen decarboxylase: hemE (G3H79_07770).
Step 7: Coproporphyrinogen III => Coproporphyrin III. Coproporphyrinogen III + 3 Oxygen <=> Coproporphyrin III + 3 Hydrogen peroxide (R04178, EC 1.3.3.15). Catalysed by protoporphyrinogen/coproporphyrinogen III oxidase: hemG (G3H79_07720).
Step 8: Coproporphyrin III => Fe-coproporphyrin III. Fe-coproporphyrin III + 2 H+ <=> Coproporphyrin III + Fe2+ (R11329, EC 4.99.1.9). Catalysed by protoporphyrin/coproporphyrin ferrochelatase: G3H79_08395.
Step 9: Fe-coproporphyrin III => Heme. Fe-coproporphyrin III + 2 Hydrogen peroxide <=> Heme + 2 CO2 + 4 H2O (R11522, EC 1.3.98.5). Catalysed by hydrogen peroxide-dependent heme synthase: G3H79_07715.

## Siroheme biosynthesis, glutamyl-tRNA => siroheme (module M00846, complete in this genome)
Step 1: L-Glutamyl-tRNA(Glu) => (S)-4-Amino-5-oxopentanoate. Reaction R04109 (G3H79_15695), as in step 1 of module M00926.
Step 2: (S)-4-Amino-5-oxopentanoate => 5-Aminolevulinate. Reaction R02272 (G3H79_06840, hemL), as in step 2 of module M00926.
Step 3: 5-Aminolevulinate => Porphobilinogen. Reaction R00036 (hemB), as in step 3 of module M00926.
Step 4: Porphobilinogen => Hydroxymethylbilane. Reaction R00084 (hemC), as in step 4 of module M00926.
Step 5: Hydroxymethylbilane => Uroporphyrinogen III. Reaction R03165 (G3H79_22960, G3H79_15685), as in step 5 of module M00926.
Step 6: Uroporphyrinogen III => Precorrin 2. 2 S-Adenosyl-L-methionine + Uroporphyrinogen III <=> 2 S-Adenosyl-L-homocysteine + Precorrin 2 (R03194, EC 2.1.1.107). Catalysed by uroporphyrin-III C-methyltransferase / precorrin-2 dehydrogenase / sirohydrochlorin ferrochelatase: cobA (G3H79_30955); uroporphyrinogen III methyltransferase / synthase: G3H79_15685.
Step 7: Precorrin 2 => Sirohydrochlorin. Precorrin 2 + NAD+ <=> Sirohydrochlorin + NADH + H+ (R03947, EC 1.3.1.76). Catalysed by uroporphyrin-III C-methyltransferase / precorrin-2 dehydrogenase / sirohydrochlorin ferrochelatase: cobA.
Step 8: Sirohydrochlorin => Siroheme. Siroheme + 2 H+ <=> Fe2+ + Sirohydrochlorin (R02864, EC 4.99.1.4). Catalysed by uroporphyrin-III C-methyltransferase / precorrin-2 dehydrogenase / sirohydrochlorin ferrochelatase: cobA.

## Menaquinone biosynthesis, futalosine pathway (module M00930, complete in this genome)
Step 1: Chorismate => 3-[(1-Carboxyvinyl)oxy]benzoate. Chorismate <=> 3-[(1-Carboxyvinyl)oxy]benzoate + H2O (R10666, EC 4.2.1.151). Catalysed by chorismate dehydratase: G3H79_15205.
Step 2: 3-[(1-Carboxyvinyl)oxy]benzoate => 6-Amino-6-deoxyfutalosine. S-Adenosyl-L-methionine + 3-[(1-Carboxyvinyl)oxy]benzoate + H2O <=> 6-Amino-6-deoxyfutalosine + L-Methionine + HCO3- (R10667, EC 2.5.1.120). Catalysed by aminodeoxyfutalosine synthase: mqnE (G3H79_15425).
Step 3: 6-Amino-6-deoxyfutalosine => Futalosine. 6-Amino-6-deoxyfutalosine + H2O <=> Futalosine + Ammonia (R10695, EC 3.5.4.40). Catalysed by aminodeoxyfutalosine deaminase: G3H79_09480.
Step 4: Futalosine => Dehypoxanthine futalosine. Futalosine + H2O <=> Dehypoxanthine futalosine + Hypoxanthine (R08587, EC 3.2.2.26). Catalysed by futalosine hydrolase: G3H79_20475.
Step 5: Dehypoxanthine futalosine => Cyclic dehypoxanthine futalosine. Dehypoxanthine futalosine + S-Adenosyl-L-methionine <=> Cyclic dehypoxanthine futalosine + 5'-Deoxyadenosine + L-Methionine (R08588, EC 1.21.98.1). Catalysed by cyclic dehypoxanthinyl futalosine synthase: mqnC (G3H79_15070).
Step 6: Cyclic dehypoxanthine futalosine => 1,4-Dihydroxy-6-naphthoate. Cyclic dehypoxanthine futalosine <=> 1,4-Dihydroxy-6-naphthoate + Glycerone (R08589, EC 4.1.99.29). Catalysed by 5,8-dihydroxy-2-naphthoate synthase: G3H79_20470.

## Pyrimidine ribonucleotide biosynthesis, UMP => UDP/UTP,CDP/CTP (module M00052, complete in this genome)
Step 1: UMP <=> UDP. ATP + UMP <=> ADP + UDP (R00158, EC 2.7.4.22). Catalysed by uridylate kinase: G3H79_09615.
Step 2: UDP <=> UTP. ATP + UDP <=> ADP + UTP (R00156, EC 2.7.4.6). Catalysed by nucleoside-diphosphate kinase: ndk (G3H79_24950).
Step 3: UTP => CTP. ATP + UTP + Ammonia <=> ADP + Orthophosphate + CTP (R00571, EC 6.3.4.2). Catalysed by CTP synthase: G3H79_29610. Alternatively: ATP + UTP + L-Glutamine + H2O <=> ADP + Orthophosphate + CTP + L-Glutamate (R00573, EC 6.3.4.2). Catalysed by CTP synthase: G3H79_29610.
Step 4: CTP <=> CDP. ATP + CDP <=> ADP + CTP (R00570, EC 2.7.4.6). Catalysed by nucleoside-diphosphate kinase: ndk.

## NAD biosynthesis, aspartate => quinolinate => NAD (module M00115, complete in this genome)
Step 1: L-Aspartate => Iminoaspartate. L-Aspartate + Oxygen <=> Iminoaspartate + Hydrogen peroxide (R00481, EC 1.4.3.16). Catalysed by L-aspartate oxidase: G3H79_16000.
Step 2: Iminoaspartate => Quinolinate. Quinolinate + 2 H2O + Orthophosphate <=> Iminoaspartate + Glycerone phosphate (R04292, EC 2.5.1.72). Catalysed by quinolinate synthase: nadA (G3H79_27250).
Step 3: Quinolinate => Nicotinate D-ribonucleotide. Nicotinate D-ribonucleotide + Diphosphate + CO2 <=> Quinolinate + 5-Phospho-alpha-D-ribose 1-diphosphate (R03348, EC 2.4.2.19). Catalysed by nicotinate-nucleotide pyrophosphorylase (carboxylating): G3H79_15995.
Step 4: Nicotinate D-ribonucleotide => Deamino-NAD+. ATP + Nicotinate D-ribonucleotide <=> Diphosphate + Deamino-NAD+ (R03005, EC 2.7.7.18). Catalysed by nicotinate-nucleotide adenylyltransferase: G3H79_25065.
Step 5: Deamino-NAD+ => NAD+. ATP + Deamino-NAD+ + L-Glutamine + H2O <=> AMP + Diphosphate + NAD+ + L-Glutamate (R00257, EC 6.3.5.1). Catalysed by NAD+ synthase (glutamine-hydrolysing): G3H79_26775, G3H79_38870.

## Coenzyme A biosynthesis, pantothenate => CoA (module M00120, complete in this genome)
Step 1: Pantothenate => D-4'-Phosphopantothenate. ATP + Pantothenate <=> ADP + D-4'-Phosphopantothenate (R03018, EC 2.7.1.33). Catalysed by type I pantothenate kinase: G3H79_14375; type III pantothenate kinase: G3H79_15990.
Step 2: D-4'-Phosphopantothenate => (R)-4'-Phosphopantothenoyl-L-cysteine. CTP + D-4'-Phosphopantothenate + L-Cysteine <=> CMP + Diphosphate + (R)-4'-Phosphopantothenoyl-L-cysteine (R04231, EC 6.3.2.5). Catalysed by phosphopantothenoylcysteine decarboxylase / phosphopantothenate---cysteine ligase: coaBC (G3H79_31375).
Step 3: (R)-4'-Phosphopantothenoyl-L-cysteine => Pantetheine 4'-phosphate. (R)-4'-Phosphopantothenoyl-L-cysteine <=> Pantetheine 4'-phosphate + CO2 (R03269, EC 4.1.1.36). Catalysed by phosphopantothenoylcysteine decarboxylase / phosphopantothenate---cysteine ligase: coaBC.
Step 4: Pantetheine 4'-phosphate => Dephospho-CoA. ATP + Pantetheine 4'-phosphate <=> Diphosphate + Dephospho-CoA (R03035, EC 2.7.7.3). Catalysed by pantetheine-phosphate adenylyltransferase: coaD (G3H79_09840).
Step 5: Dephospho-CoA => CoA. ATP + Dephospho-CoA <=> ADP + CoA (R00130, EC 2.7.1.24). Catalysed by dephospho-CoA kinase: G3H79_28265.

## Biotin biosynthesis, pimeloyl-ACP/CoA => biotin (module M00123, complete in this genome)
Step 1: Pimeloyl-[acyl-carrier protein] => 8-Amino-7-oxononanoate. Pimeloyl-[acyl-carrier protein] + L-Alanine <=> 8-Amino-7-oxononanoate + Acyl-carrier protein + CO2 (R10124, EC 2.3.1.47). Catalysed by 8-amino-7-oxononanoate synthase: G3H79_32775.
Step 2: New starting compound: Pimeloyl-CoA => 8-Amino-7-oxononanoate. Pimeloyl-CoA + L-Alanine <=> 8-Amino-7-oxononanoate + CoA + CO2 (R03210, EC 2.3.1.47). Catalysed by 8-amino-7-oxononanoate synthase: G3H79_32775.
Step 3: 8-Amino-7-oxononanoate => 7,8-Diaminononanoate. S-Adenosyl-L-methionine + 8-Amino-7-oxononanoate <=> S-Adenosyl-4-methylthio-2-oxobutanoate + 7,8-Diaminononanoate (R03231, EC 2.6.1.62). Catalysed by adenosylmethionine---8-amino-7-oxononanoate aminotransferase: G3H79_32765.
Step 4: 7,8-Diaminononanoate => Dethiobiotin. ATP + 7,8-Diaminononanoate + CO2 <=> ADP + Orthophosphate + Dethiobiotin (R03182, EC 6.3.3.3). Catalysed by dethiobiotin synthetase: bioD (G3H79_32760).
Step 5: Dethiobiotin => Biotin. Dethiobiotin + Sulfur donor + 2 S-Adenosyl-L-methionine + 2 e- + 2 H+ <=> Biotin + 2 L-Methionine + 2 5'-Deoxyadenosine (R01078, EC 2.8.1.6). Catalysed by biotin synthase: bioB (G3H79_32770).

## Adenine ribonucleotide biosynthesis, IMP => ADP,ATP (module M00049, complete in this genome)
Step 1: IMP => N6-(1,2-Dicarboxyethyl)-AMP. GTP + IMP + L-Aspartate <=> GDP + Orthophosphate + N6-(1,2-Dicarboxyethyl)-AMP (R01135, EC 6.3.4.4). Catalysed by adenylosuccinate synthase: G3H79_16985.
Step 2: N6-(1,2-Dicarboxyethyl)-AMP => AMP. N6-(1,2-Dicarboxyethyl)-AMP <=> Fumarate + AMP (R01083, EC 4.3.2.2). Catalysed by adenylosuccinate lyase: G3H79_32665.
Step 3: AMP => ADP. ATP + AMP <=> 2 ADP (R00127, EC 2.7.4.3). Catalysed by adenylate kinase: G3H79_14450.
Step 4: ADP => ATP. ATP + NDP <=> ADP + Nucleoside triphosphate (R00331, EC 2.7.4.6). Catalysed by nucleoside-diphosphate kinase: ndk.

## Lipoic acid biosynthesis, plants and bacteria, octanoyl-ACP => dihydrolipoyl-E2/H (module M00881, complete in this genome)
Step 1: Octanoyl-[acp] => [Lipoyl-carrier protein E2]-N6-octanoyl-L-lysine. Octanoyl-[acp] + Lipoyl-carrier protein E2 <=> [Lipoyl-carrier protein E2]-N6-octanoyl-L-lysine + Acyl-carrier protein (R12427, EC 2.3.1.181). Catalysed by lipoyl(octanoyl) transferase: lipB (G3H79_27080).
Step 2: [Lipoyl-carrier protein E2]-N6-octanoyl-L-lysine => Enzyme N6-(dihydrolipoyl)lysine. [Lipoyl-carrier protein E2]-N6-octanoyl-L-lysine + [Fe-S] cluster scaffold protein carrying a [4Fe-4S]2+ cluster + 2 S-Adenosyl-L-methionine + 2 Reduced [2Fe-2S] ferredoxin + 8 H+ <=> Enzyme N6-(dihydrolipoyl)lysine + [Fe-S] cluster scaffold protein + 2 Hydrogen sulfide + 4 Fe2+ + 2 L-Methionine + 2 5'-Deoxyadenosine + 2 Oxidized [2Fe-2S] ferredoxin (R12423, EC 2.8.1.8). Catalysed by lipoyl synthase: G3H79_27075.
Step 3: From the substrate of step 1: Octanoyl-[acp] => [Glycine cleavage system H]-N6-octanoyl-L-lysine. Octanoyl-[acp] + Glycine cleavage system H <=> [Glycine cleavage system H]-N6-octanoyl-L-lysine + Acyl-carrier protein (R12428, EC 2.3.1.181). Catalysed by lipoyl(octanoyl) transferase: lipB.
Step 4: [Glycine cleavage system H]-N6-octanoyl-L-lysine => Dihydrolipoylprotein. [Glycine cleavage system H]-N6-octanoyl-L-lysine + [Fe-S] cluster scaffold protein carrying a [4Fe-4S]2+ cluster + 2 S-Adenosyl-L-methionine + 2 Reduced [2Fe-2S] ferredoxin + 8 H+ <=> Dihydrolipoylprotein + [Fe-S] cluster scaffold protein + 2 Hydrogen sulfide + 4 Fe2+ + 2 L-Methionine + 2 5'-Deoxyadenosine + 2 Oxidized [2Fe-2S] ferredoxin (R12424, EC 2.8.1.8). Catalysed by lipoyl synthase: G3H79_27075.

## Cobalamin biosynthesis, anaerobic, uroporphyrinogen III => sirohydrochlorin => cobyrinate a,c-diamide (module M00924, partly present)
Step 1: Uroporphyrinogen III => Precorrin 2. Reaction R03194 (cobA, G3H79_15685), as in step 6 of module M00846.
Step 2: Precorrin 2 => Sirohydrochlorin. Reaction R03947 (cobA), as in step 7 of module M00846.
Step 3: Sirohydrochlorin => Cobalt-sirohydrochlorin. Sirohydrochlorin + Cobalt ion <=> Cobalt-sirohydrochlorin + 2 H+ (R05807, EC 4.99.1.3). Catalysed by sirohydrochlorin cobaltochelatase: G3H79_29090.
Step 4: Cobalt-sirohydrochlorin => Cobalt-factor III. Cobalt-sirohydrochlorin + S-Adenosyl-L-methionine <=> Cobalt-factor III + S-Adenosyl-L-homocysteine (R05808, EC 2.1.1.151). Catalysed by precorrin-2/cobalt-factor-2 C20-methyltransferase: cobI (G3H79_29120).
Step 5: Cobalt-factor III => Cobalt-precorrin 4. S-Adenosyl-L-methionine + Cobalt-factor III + Reduced acceptor <=> S-Adenosyl-L-homocysteine + Cobalt-precorrin 4 + Acceptor (R11580, EC 2.1.1.272). Catalysed by cobalt-precorrin 5A hydrolase / cobalt-factor III methyltransferase / precorrin-3B C17-methyltransferase: cobJ (G3H79_29100).
Step 6: Cobalt-precorrin 4 => Cobalt-precorrin 5A. Cobalt-precorrin 4 + S-Adenosyl-L-methionine <=> Cobalt-precorrin 5A + S-Adenosyl-L-homocysteine (R05810, EC 2.1.1.271). Catalysed by precorrin-4/cobalt-precorrin-4 C11-methyltransferase: cobM (G3H79_29110).
Step 7: Cobalt-precorrin 5A => Cobalt-precorrin 5B. Cobalt-precorrin 5A + H2O <=> Cobalt-precorrin 5B + Acetaldehyde (R07772, EC 3.7.1.12). Catalysed by cobalt-precorrin 5A hydrolase / cobalt-factor III methyltransferase / precorrin-3B C17-methyltransferase: cobJ.
Step 8: Cobalt-precorrin 5B => Cobalt-precorrin 6. Reaction R07773. No gene is listed for this step.
Step 9: Cobalt-precorrin 6 => Cobalt-dihydro-precorrin 6. Cobalt-precorrin 6 + NADH + H+ <=> Cobalt-dihydro-precorrin 6 + NAD+ (R05812, EC 1.3.1.106). Catalysed by precorrin-6A/cobalt-precorrin-6A reductase: G3H79_03960.
Step 10: Cobalt-dihydro-precorrin 6 => Cobalt-precorrin 7. Cobalt-dihydro-precorrin 6 + S-Adenosyl-L-methionine <=> Cobalt-precorrin 7 + S-Adenosyl-L-homocysteine + CO2 (R07774, EC 2.1.1.196). Catalysed by precorrin-6B C5,15-methyltransferase / cobalt-precorrin-6B C5,C15-methyltransferase: cbiE (G3H79_29105), cbiE (G3H79_30945).
Step 11: Cobalt-precorrin 7 => Cobalt-precorrin 8. Cobalt-precorrin 7 + S-Adenosyl-L-methionine <=> Cobalt-precorrin 8 + S-Adenosyl-L-homocysteine (R07775, EC 2.1.1.289). Catalysed by precorrin-6B C5,15-methyltransferase / cobalt-precorrin-6B C5,C15-methyltransferase: cbiE.
Step 12: Cobalt-precorrin 8 <=> Cobyrinate (R05814, EC 5.4.99.60). Catalysed by precorrin-8X/cobalt-precorrin-8 methylmutase: G3H79_29095.
Step 13: Cobyrinate => Cob(II)yrinate a,c diamide. Cobyrinate + 2 L-Glutamine + 2 ATP + 2 H2O <=> Cob(II)yrinate a,c diamide + 2 L-Glutamate + 2 ADP + 2 Orthophosphate (R05815, EC 6.3.5.11). Catalysed by cobyrinic acid a,c-diamide synthase: G3H79_29125.

## Cobalamin biosynthesis, aerobic, uroporphyrinogen III => precorrin 2 => cobyrinate a,c-diamide (module M00925, partly present)
Step 1: Uroporphyrinogen III => Precorrin 2. Reaction R03194 (cobA, G3H79_15685), as in step 6 of module M00846.
Step 2: Precorrin 2 => Precorrin 3A. S-Adenosyl-L-methionine + Precorrin 2 <=> S-Adenosyl-L-homocysteine + Precorrin 3A + H+ (R03948, EC 2.1.1.130). Catalysed by precorrin-2/cobalt-factor-2 C20-methyltransferase: cobI.
Step 3: Precorrin 3A => Precorrin 3B. Reaction R05217. No gene is listed for this step.
Step 4: Precorrin 3B => Precorrin 4. S-Adenosyl-L-methionine + Precorrin 3B <=> S-Adenosyl-L-homocysteine + Precorrin 4 (R05180, EC 2.1.1.131). Catalysed by cobalt-precorrin 5A hydrolase / cobalt-factor III methyltransferase / precorrin-3B C17-methyltransferase: cobJ.
Step 5: Precorrin 4 => Precorrin 5. S-Adenosyl-L-methionine + Precorrin 4 <=> S-Adenosyl-L-homocysteine + Precorrin 5 (R05181, EC 2.1.1.133). Catalysed by precorrin-4/cobalt-precorrin-4 C11-methyltransferase: cobM.
Step 6: Precorrin 5 => Precorrin 6X. Precorrin 6X + Acetate + S-Adenosyl-L-homocysteine <=> Precorrin 5 + S-Adenosyl-L-methionine + H2O (R05219, EC 2.1.1.152). Catalysed by precorrin-6A synthase: cobF (G3H79_03950).
Step 7: Precorrin 6X => Precorrin 6Y. Precorrin 6Y + NADP+ <=> Precorrin 6X + NADPH + H+ (R05150, EC 1.3.1.54). Catalysed by precorrin-6A/cobalt-precorrin-6A reductase: G3H79_03960.
Step 8: Precorrin 6Y => Precorrin 8X. 2 S-Adenosyl-L-methionine + Precorrin 6Y <=> 2 S-Adenosyl-L-homocysteine + Precorrin 8X + CO2 (R05149, EC 2.1.1.132). Catalysed by precorrin-6B C5,15-methyltransferase / cobalt-precorrin-6B C5,C15-methyltransferase: cbiE.
Step 9: Precorrin 8X <=> Hydrogenobyrinate (R05177, EC 5.4.99.61). Catalysed by precorrin-8X/cobalt-precorrin-8 methylmutase: G3H79_29095.
Step 10: Hydrogenobyrinate => Hydrogenobyrinate a,c diamide. Hydrogenobyrinate + 2 L-Glutamine + 2 ATP + 2 H2O <=> Hydrogenobyrinate a,c diamide + 2 Orthophosphate + 2 L-Glutamate + 2 ADP (R05224, EC 6.3.5.9). Catalysed by cobyrinic acid a,c-diamide synthase: G3H79_29125.
Step 11: Hydrogenobyrinate a,c diamide => Cob(II)yrinate a,c diamide. Hydrogenobyrinate a,c diamide + Cobalt ion + ATP + H2O <=> Cob(II)yrinate a,c diamide + Orthophosphate + ADP + H+ (R05227, EC 6.6.1.2). Catalysed by cobaltochelatase CobN: cobN (G3H79_29140).

## Heme biosynthesis, plants and bacteria, glutamate => heme (module M00121, partly present)
Step 1: L-Glutamate => L-Glutamyl-tRNA(Glu). tRNA(Glu) + L-Glutamate + ATP <=> L-Glutamyl-tRNA(Glu) + Diphosphate + AMP (R05578, EC 6.1.1.17). Catalysed by glutamyl-tRNA synthetase: G3H79_09975.
Step 2: L-Glutamyl-tRNA(Glu) => (S)-4-Amino-5-oxopentanoate. Reaction R04109 (G3H79_15695), as in step 1 of module M00926.
Step 3: (S)-4-Amino-5-oxopentanoate => 5-Aminolevulinate. Reaction R02272 (G3H79_06840, hemL), as in step 2 of module M00926.
Step 4: 5-Aminolevulinate => Porphobilinogen. Reaction R00036 (hemB), as in step 3 of module M00926.
Step 5: Porphobilinogen => Hydroxymethylbilane. Reaction R00084 (hemC), as in step 4 of module M00926.
Step 6: Hydroxymethylbilane => Uroporphyrinogen III. Reaction R03165 (G3H79_22960, G3H79_15685), as in step 5 of module M00926.
Step 7: Uroporphyrinogen III => Coproporphyrinogen III. Reaction R03197 (hemE), as in step 6 of module M00926.
Step 8: Coproporphyrinogen III => Protoporphyrinogen IX. Reaction R03220 or R06895. No gene is listed for this step.
Step 9: Protoporphyrinogen IX => Protoporphyrin. Protoporphyrinogen IX + 3 Oxygen <=> Protoporphyrin + 3 Hydrogen peroxide (R03222, EC 1.3.3.4). Catalysed by protoporphyrinogen/coproporphyrinogen III oxidase: hemG.
Step 10: Protoporphyrin => Heme. Protoporphyrin + Fe2+ <=> Heme + 2 H+ (R00310, EC 4.98.1.1). Catalysed by protoporphyrin/coproporphyrin ferrochelatase: G3H79_08395.

## Riboflavin biosynthesis, plants and bacteria, GTP => riboflavin/FMN/FAD (module M00125, partly present)
Step 1: GTP => 2,5-Diamino-6-(5-phospho-D-ribosylamino)pyrimidin-4(3H)-one. GTP + 4 H2O <=> Formate + 2,5-Diamino-6-(5-phospho-D-ribosylamino)pyrimidin-4(3H)-one + 2 Orthophosphate (R00425, EC 3.5.4.25). Catalysed by 3,4-dihydroxy 2-butanone 4-phosphate synthase / GTP cyclohydrolase II: G3H79_31530.
Step 2: 2,5-Diamino-6-(5-phospho-D-ribosylamino)pyrimidin-4(3H)-one => 5-Amino-6-(5'-phosphoribosylamino)uracil. Reaction R03459. No gene is listed for this step.
Step 3: 5-Amino-6-(5'-phosphoribosylamino)uracil => 5-Amino-6-(5'-phospho-D-ribitylamino)uracil. Reaction R03458. No gene is listed for this step.
Step 4: 5-Amino-6-(5'-phospho-D-ribitylamino)uracil => 5-Amino-6-(1-D-ribitylamino)uracil. Reaction R07280. No gene is listed for this step.
